28132.5 (emmamglass/PATHGENN): Citrate cycle (TCA cycle)
Organism: Prevotella melaninogenica
5 reactions and 11 genes.
The model file names no subsystems; reactions are grouped by the subsystem or pathway that their identifiers have in BiGG, VMH, KEGG or MetaCyc, so a group may be only a fragment of its pathway.
Gene identifiers with a prefix, such as pmz:HMPREF0659_A5048, appear to be sequence matches in KEGG and can belong to other species.

- Succinate + Q <-> Fumarate + QH2 in the cytosol. Complex_II (EC 1.3.5.1), encoded by pmz:HMPREF0659_A5048 or aoe:Clos_0588 or lct:BI355_0451 or pmz:HMPREF0659_A5047 or pje:CRM71_00060 or caba:SBC2_75270.
- L-Malate <-> H2O + Fumarate in the cytosol. Fumarate Hydratase (EC 4.2.1.2), encoded by pfus:ADJ77_10885.
- ATP + CoA + Succinate <-> ADP + Phosphate + Succinyl-CoA in the cytosol. Succinate Thiokinase (EC 6.2.1.5), encoded by pmz:HMPREF0659_A5761 or pfus:ADJ77_03245.
- ATP + Pyruvate + H2CO3 -> ADP + Phosphate + Oxaloacetate + H+ in the cytosol. Pyruvic Carboxylase (EC 6.4.1.1), encoded by pmz:HMPREF0659_A6986.
- L-Malate + NAD <-> NADH + Oxaloacetate + H+ in the cytosol. Malate Dehydrogenase (Nad) (EC 1.1.1.299, 1.1.1.37), encoded by pmz:HMPREF0659_A5283.

Genes: pmz:HMPREF0659_A5048, aoe:Clos_0588, lct:BI355_0451, pmz:HMPREF0659_A5047, pje:CRM71_00060, caba:SBC2_75270, pmz:HMPREF0659_A5761, pfus:ADJ77_03245, pmz:HMPREF0659_A6986, pmz:HMPREF0659_A5283, pfus:ADJ77_10885